Path2Models BMID000000141626: Ubiquinone and other terpenoid-quinone biosynthesis
Organism: Halopiger xanaduensis (strain DSM 18323 / JCM 14033 / SH-6)
13 reactions and 21 genes.
The model assigns no subsystems; reactions are grouped by the KEGG pathway of their KEGG reaction, so a group may be only a fragment of its pathway. Arrows are two-way because the pipeline did not curate directions.

1. 4-(2-carboxyphenyl)-4-oxobutanoyl-CoA dehydratase (cyclizing), EC 4.1.3.36
   H2O + 1,4-dihydroxy-2-naphthoyl-CoA(4-) <=> H(+) + 4-(2'-carboxyphenyl)-4-oxobutyryl-CoA  (intracellular)
   Genes: HALXA_RS12775 [Halxa_3295] or MetaCyc_GIXL_2656_MONOMER
   KEGG R07263

2. O-Succinylbenzoate:CoA ligase (AMP-forming), EC 6.2.1.26
   diphosphate(3-) + AMP + 4-(2'-carboxyphenyl)-4-oxobutyryl-CoA <=> CoA + 2-succinatobenzoate + ATP  (intracellular)
   Genes: menE [Halxa_3290] or MetaCyc_GIXL_1994_MONOMER or MetaCyc_GIXL_2651_MONOMER or MetaCyc_GIXL_2809_MONOMER
   KEGG R04030

3. chorismate hydroxymutase, EC 5.4.4.2, 5.4.99.6
   chorismate(2-) <=> isochorismate(2-)  (intracellular)
   Genes: HALXA_RS12800 [Halxa_3300] or MetaCyc_GIXL_2661_MONOMER
   KEGG R01717

4. 2-succinyl-5-enolpyruvyl-6-hydroxy-3-cyclohexene-1-carboxylate synthase, EC 2.2.1.9
   H(+) + 2-oxoglutarate + isochorismate(2-) <=> CO(2) + 2-succinyl-5-enolpyruvyl-6-hydroxy-3-cyclohexene-1-carboxylate  (intracellular)
   Genes: menD [Halxa_3299] or MetaCyc_GIXL_2660_MONOMER
   KEGG R08165

5. all-trans-polyprenyl diphosphate:1,4-dihydroxy-2-naphthoate polyprenyltransferase, EC 2.5.1.74
   1,4-dihydroxy-2-naphthoate + all-trans-Octaprenyl diphosphate <=> diphosphate(3-) + CO(2) + 2-Demethylmenaquinone  (intracellular)
   Genes: HALXA_RS12760 [Halxa_3292]
   KEGG R05617

6. S-adenosyl-L-methione:demethylmenaquinone methyltransferase, EC 2.1.1.163
   H(+) + S-adenosyl-L-homocysteine + Menaquinone <=> S-adenosyl-L-methionine + 2-Demethylmenaquinone  (intracellular)
   Genes: HALXA_RS05630 [Halxa_1825]
   KEGG R04993

7. R06859, EC 2.1.1.163
   H(+) + Phylloquinone + S-adenosyl-L-homocysteine <=> S-adenosyl-L-methionine + demethylphylloquinone  (intracellular)
   Genes: HALXA_RS05630 [Halxa_1825]
   KEGG R06859

8. R06858, EC 2.5.1.-
   1,4-dihydroxy-2-naphthoate + Phytyl diphosphate <=> diphosphate(3-) + CO(2) + demethylphylloquinone  (intracellular)
   Genes: HALXA_RS12760 [Halxa_3292]
   KEGG R06858

9. Polyisopentenylpyrolinate:4-hydroxybenzoate nonaprenyltransferase, EC 2.5.1.-, 2.5.1.39
   H(+) + diphosphate(3-) + 4-Hydroxy-3-polyprenylbenzoate <=> 4-hydroxybenzoate + all-trans-Polyprenyl diphosphate  (intracellular)
   Genes: HALXA_RS10900 [Halxa_2905]
   KEGG R05000

10. all-trans-octaprenyl-diphosphate:4-hydroxybenzoate 3-octaprenyltransferase, EC 2.5.1.-, 2.5.1.39
   4-hydroxybenzoate + all-trans-Octaprenyl diphosphate <=> diphosphate(3-) + 4-hydroxy-3-octaprenylbenzoate  (intracellular)
   Genes: HALXA_RS10900 [Halxa_2905] or MetaCyc_GIXL_200_MONOMER or MetaCyc_GIXL_1572_MONOMER or MetaCyc_GIXL_2569_MONOMER or MetaCyc_GIXL_3615_MONOMER
   KEGG R05615

11. R08774, EC 2.1.1.201
   S-adenosyl-L-homocysteine + 2-Polyprenyl-3-methyl-6-methoxy-1,4-benzoquinone <=> S-adenosyl-L-methionine + 2-Polyprenyl-6-methoxy-1,4-benzoquinone  (intracellular)
   Genes: HALXA_RS05630 [Halxa_1825]
   KEGG R08774

12. methyltransferase, EC 2.1.1.163, 2.1.1.201
   H(+) + S-adenosyl-L-homocysteine + 2-Octaprenyl-3-methyl-6-methoxy-1,4-benzoquinone <=> S-adenosyl-L-methionine + 6-methoxy-2-octaprenyl-1,4-benzoquinone  (intracellular)
   Genes: HALXA_RS05630 [Halxa_1825]
   KEGG R04990

13. L-tyrosine:2-oxoglutarate aminotransferase, EC 2.6.1.1, 2.6.1.5, 2.6.1.57, 2.6.1.9
   2-oxoglutarate + L-tyrosine zwitterion <=> 3-(4-hydroxyphenyl)pyruvate + L-glutamate  (intracellular)
   Genes: HALXA_RS09615 [Halxa_2643] or HALXA_RS15435 [Halxa_3831] or HALXA_RS17435 [Halxa_4235] or hisC [Halxa_2505]
   KEGG R00734

Genes: HALXA_RS12775, MetaCyc_GIXL_2656_MONOMER, menE, MetaCyc_GIXL_1994_MONOMER, MetaCyc_GIXL_2651_MONOMER, MetaCyc_GIXL_2809_MONOMER, menD, MetaCyc_GIXL_2660_MONOMER, HALXA_RS12800, MetaCyc_GIXL_2661_MONOMER, HALXA_RS10900, MetaCyc_GIXL_200_MONOMER, MetaCyc_GIXL_1572_MONOMER, MetaCyc_GIXL_2569_MONOMER, MetaCyc_GIXL_3615_MONOMER, HALXA_RS05630, HALXA_RS12760, HALXA_RS09615, HALXA_RS15435, HALXA_RS17435, hisC